Transport [erm, lp] in Saccharomyces cerevisiae S288C
Subsystem of The Consensus Genome-Scale Metabolic Model of Yeast (hongzhonglu/digital_cell_course), a genome-scale metabolic model of Saccharomyces cerevisiae S288C. It holds 78 reactions.

1. laurate transport, ER membrane-lipid particle
   laurate [endoplasmic reticulum membrane] ⇌ laurate [lipid particle]
   MetaNetX MNXR135773

2. myristate transport, ER membrane-lipid particle
   myristate [endoplasmic reticulum membrane] ⇌ myristate [lipid particle]
   MetaNetX MNXR128297

3. lignoceric acid transport, ER membrane-lipid particle
   lignoceric acid [endoplasmic reticulum membrane] ⇌ lignoceric acid [lipid particle]
   MetaNetX MNXR128298

4. cerotic acid transport, ER membrane-lipid particle
   cerotic acid [endoplasmic reticulum membrane] ⇌ cerotic acid [lipid particle]
   MetaNetX MNXR136128

5. TAG (1-16:0, 2-16:1, 3-16:0) transport, ER membrane-lipid particle
   triglyceride (1-16:0, 2-16:1, 3-16:0) [endoplasmic reticulum membrane] ⇌ triglyceride (1-16:0, 2-16:1, 3-16:0) [lipid particle]

6. TAG (1-16:0, 2-16:1, 3-16:1) transport, ER membrane-lipid particle
   triglyceride (1-16:0, 2-16:1, 3-16:1) [endoplasmic reticulum membrane] ⇌ triglyceride (1-16:0, 2-16:1, 3-16:1) [lipid particle]

7. TAG (1-16:0, 2-16:1, 3-18:0) transport, ER membrane-lipid particle
   triglyceride (1-16:0, 2-16:1, 3-18:0) [endoplasmic reticulum membrane] ⇌ triglyceride (1-16:0, 2-16:1, 3-18:0) [lipid particle]

8. TAG (1-16:0, 2-16:1, 3-18:1) transport, ER membrane-lipid particle
   triglyceride (1-16:0, 2-16:1, 3-18:1) [endoplasmic reticulum membrane] ⇌ triglyceride (1-16:0, 2-16:1, 3-18:1) [lipid particle]

9. TAG (1-16:1, 2-16:1, 3-16:0) transport, ER membrane-lipid particle
   triglyceride (1-16:1, 2-16:1, 3-16:0) [endoplasmic reticulum membrane] ⇌ triglyceride (1-16:1, 2-16:1, 3-16:0) [lipid particle]

10. TAG (1-16:1, 2-16:1, 3-16:1) transport, ER membrane-lipid particle
   triglyceride (1-16:1, 2-16:1, 3-16:1) [endoplasmic reticulum membrane] ⇌ triglyceride (1-16:1, 2-16:1, 3-16:1) [lipid particle]

11. TAG (1-16:1, 2-16:1, 3-18:0) transport, ER membrane-lipid particle
   triglyceride (1-16:1, 2-16:1, 3-18:0) [endoplasmic reticulum membrane] ⇌ triglyceride (1-16:1, 2-16:1, 3-18:0) [lipid particle]

12. TAG (1-16:1, 2-16:1, 3-18:1) transport, ER membrane-lipid particle
   triglyceride (1-16:1, 2-16:1, 3-18:1) [endoplasmic reticulum membrane] ⇌ triglyceride (1-16:1, 2-16:1, 3-18:1) [lipid particle]

13. TAG (1-18:0, 2-16:1, 3-16:0) transport, ER membrane-lipid particle
   triglyceride (1-18:0, 2-16:1, 3-16:0) [endoplasmic reticulum membrane] ⇌ triglyceride (1-18:0, 2-16:1, 3-16:0) [lipid particle]

14. TAG (1-18:0, 2-16:1, 3-16:1) transport, ER membrane-lipid particle
   triglyceride (1-18:0, 2-16:1, 3-16:1) [endoplasmic reticulum membrane] ⇌ triglyceride (1-18:0, 2-16:1, 3-16:1) [lipid particle]

15. TAG (1-18:0, 2-16:1, 3-18:0) transport, ER membrane-lipid particle
   triglyceride (1-18:0, 2-16:1, 3-18:0) [endoplasmic reticulum membrane] ⇌ triglyceride (1-18:0, 2-16:1, 3-18:0) [lipid particle]

16. TAG (1-18:0, 2-16:1, 3-18:1) transport, ER membrane-lipid particle
   triglyceride (1-18:0, 2-16:1, 3-18:1) [endoplasmic reticulum membrane] ⇌ triglyceride (1-18:0, 2-16:1, 3-18:1) [lipid particle]

17. TAG (1-18:1, 2-16:1, 3-16:0) transport, ER membrane-lipid particle
   triglyceride (1-18:1, 2-16:1, 3-16:0) [endoplasmic reticulum membrane] ⇌ triglyceride (1-18:1, 2-16:1, 3-16:0) [lipid particle]

18. TAG (1-18:1, 2-16:1, 3-16:1) transport, ER membrane-lipid particle
   triglyceride (1-18:1, 2-16:1, 3-16:1) [endoplasmic reticulum membrane] ⇌ triglyceride (1-18:1, 2-16:1, 3-16:1) [lipid particle]

19. TAG (1-18:1, 2-16:1, 3-18:0) transport, ER membrane-lipid particle
   triglyceride (1-18:1, 2-16:1, 3-18:0) [endoplasmic reticulum membrane] ⇌ triglyceride (1-18:1, 2-16:1, 3-18:0) [lipid particle]

20. TAG (1-18:1, 2-16:1, 3-18:1) transport, ER membrane-lipid particle
   triglyceride (1-18:1, 2-16:1, 3-18:1) [endoplasmic reticulum membrane] ⇌ triglyceride (1-18:1, 2-16:1, 3-18:1) [lipid particle]

21. TAG (1-16:0, 2-18:1, 3-16:0) transport, ER membrane-lipid particle
   triglyceride (1-16:0, 2-18:1, 3-16:0) [endoplasmic reticulum membrane] ⇌ triglyceride (1-16:0, 2-18:1, 3-16:0) [lipid particle]

22. TAG (1-16:0, 2-18:1, 3-16:1) transport, ER membrane-lipid particle
   triglyceride (1-16:0, 2-18:1, 3-16:1) [endoplasmic reticulum membrane] ⇌ triglyceride (1-16:0, 2-18:1, 3-16:1) [lipid particle]

23. TAG (1-16:0, 2-18:1, 3-18:0) transport, ER membrane-lipid particle
   triglyceride (1-16:0, 2-18:1, 3-18:0) [endoplasmic reticulum membrane] ⇌ triglyceride (1-16:0, 2-18:1, 3-18:0) [lipid particle]

24. TAG (1-16:0, 2-18:1, 3-18:1) transport, ER membrane-lipid particle
   triglyceride (1-16:0, 2-18:1, 3-18:1) [endoplasmic reticulum membrane] ⇌ triglyceride (1-16:0, 2-18:1, 3-18:1) [lipid particle]

25. TAG (1-16:1, 2-18:1, 3-16:0) transport, ER membrane-lipid particle
   triglyceride (1-16:1, 2-18:1, 3-16:0) [endoplasmic reticulum membrane] ⇌ triglyceride (1-16:1, 2-18:1, 3-16:0) [lipid particle]

26. TAG (1-16:1, 2-18:1, 3-16:1) transport, ER membrane-lipid particle
   triglyceride (1-16:1, 2-18:1, 3-16:1) [endoplasmic reticulum membrane] ⇌ triglyceride (1-16:1, 2-18:1, 3-16:1) [lipid particle]

27. TAG (1-16:1, 2-18:1, 3-18:0) transport, ER membrane-lipid particle
   triglyceride (1-16:1, 2-18:1, 3-18:0) [endoplasmic reticulum membrane] ⇌ triglyceride (1-16:1, 2-18:1, 3-18:0) [lipid particle]

28. TAG (1-16:1, 2-18:1, 3-18:1) transport, ER membrane-lipid particle
   triglyceride (1-16:1, 2-18:1, 3-18:1) [endoplasmic reticulum membrane] ⇌ triglyceride (1-16:1, 2-18:1, 3-18:1) [lipid particle]

29. TAG (1-18:0, 2-18:1, 3-16:0) transport, ER membrane-lipid particle
   triglyceride (1-18:0, 2-18:1, 3-16:0) [endoplasmic reticulum membrane] ⇌ triglyceride (1-18:0, 2-18:1, 3-16:0) [lipid particle]

30. TAG (1-18:0, 2-18:1, 3-16:1) transport, ER membrane-lipid particle
   triglyceride (1-18:0, 2-18:1, 3-16:1) [endoplasmic reticulum membrane] ⇌ triglyceride (1-18:0, 2-18:1, 3-16:1) [lipid particle]

31. TAG (1-18:0, 2-18:1, 3-18:0) transport, ER membrane-lipid particle
   triglyceride (1-18:0, 2-18:1, 3-18:0) [endoplasmic reticulum membrane] ⇌ triglyceride (1-18:0, 2-18:1, 3-18:0) [lipid particle]

32. TAG (1-18:0, 2-18:1, 3-18:1) transport, ER membrane-lipid particle
   triglyceride (1-18:0, 2-18:1, 3-18:1) [endoplasmic reticulum membrane] ⇌ triglyceride (1-18:0, 2-18:1, 3-18:1) [lipid particle]

33. TAG (1-18:1, 2-18:1, 3-16:0) transport, ER membrane-lipid particle
   triglyceride (1-18:1, 2-18:1, 3-16:0) [endoplasmic reticulum membrane] ⇌ triglyceride (1-18:1, 2-18:1, 3-16:0) [lipid particle]

34. TAG (1-18:1, 2-18:1, 3-16:1) transport, ER membrane-lipid particle
   triglyceride (1-18:1, 2-18:1, 3-16:1) [endoplasmic reticulum membrane] ⇌ triglyceride (1-18:1, 2-18:1, 3-16:1) [lipid particle]

35. TAG (1-18:1, 2-18:1, 3-18:0) transport, ER membrane-lipid particle
   triglyceride (1-18:1, 2-18:1, 3-18:0) [endoplasmic reticulum membrane] ⇌ triglyceride (1-18:1, 2-18:1, 3-18:0) [lipid particle]

36. TAG (1-18:1, 2-18:1, 3-18:1) transport, ER membrane-lipid particle
   triglyceride (1-18:1, 2-18:1, 3-18:1) [endoplasmic reticulum membrane] ⇌ triglyceride (1-18:1, 2-18:1, 3-18:1) [lipid particle]

37. episterol transport, ER membrane-lipid particle
   episterol [endoplasmic reticulum membrane] ⇌ episterol [lipid particle]
   MetaNetX MNXR97944

38. fecosterol transport, ER membrane-lipid particle
   fecosterol [endoplasmic reticulum membrane] ⇌ fecosterol [lipid particle]
   MetaNetX MNXR99529

39. lanosterol transport, ER membrane-lipid particle
   lanosterol [endoplasmic reticulum membrane] ⇌ lanosterol [lipid particle]
   MetaNetX MNXR101014

40. zymosterol transport, ER membrane-lipid particle
   zymosterol [endoplasmic reticulum membrane] ⇌ zymosterol [lipid particle]
   MetaNetX MNXR105285

41. ergosteryl palmitoleate transport, ER membrane-lipid particle
   ergosteryl palmitoleate [endoplasmic reticulum membrane] ⇌ ergosteryl palmitoleate [lipid particle]

42. ergosteryl oleate transport, ER membrane-lipid particle
   ergosteryl oleate [endoplasmic reticulum membrane] ⇌ ergosteryl oleate [lipid particle]

43. episteryl palmitoleate transport, ER membrane-lipid particle
   episteryl palmitoleate [endoplasmic reticulum membrane] ⇌ episteryl palmitoleate [lipid particle]

44. episteryl oleate transport, ER membrane-lipid particle
   episteryl oleate [endoplasmic reticulum membrane] ⇌ episteryl oleate [lipid particle]

45. fecosteryl palmitoleate transport, ER membrane-lipid particle
   fecosteryl palmitoleate [endoplasmic reticulum membrane] ⇌ fecosteryl palmitoleate [lipid particle]

46. fecosteryl oleate transport, ER membrane-lipid particle
   fecosteryl oleate [endoplasmic reticulum membrane] ⇌ fecosteryl oleate [lipid particle]

47. lanosteryl palmitoleate transport, ER membrane-lipid particle
   lanosteryl palmitoleate [endoplasmic reticulum membrane] ⇌ lanosteryl palmitoleate [lipid particle]

48. lanosteryl oleate transport, ER membrane-lipid particle
   lanosteryl oleate [endoplasmic reticulum membrane] ⇌ lanosteryl oleate [lipid particle]

49. zymosteryl palmitoleate transport, ER membrane-lipid particle
   zymosteryl palmitoleate [endoplasmic reticulum membrane] ⇌ zymosteryl palmitoleate [lipid particle]

50. zymosteryl oleate transport, ER membrane-lipid particle
   zymosteryl oleate [endoplasmic reticulum membrane] ⇌ zymosteryl oleate [lipid particle]

51. phosphatidylcholine (1-16:0, 2-16:1) transport, ER membrane-lipid particle
   phosphatidylcholine (1-16:0, 2-16:1) [endoplasmic reticulum membrane] ⇌ phosphatidylcholine (1-16:0, 2-16:1) [lipid particle]

52. phosphatidylcholine (1-16:1, 2-16:1) transport, ER membrane-lipid particle
   phosphatidylcholine (1-16:1, 2-16:1) [endoplasmic reticulum membrane] ⇌ phosphatidylcholine (1-16:1, 2-16:1) [lipid particle]

53. phosphatidylcholine (1-18:0, 2-16:1) transport, ER membrane-lipid particle
   phosphatidylcholine (1-18:0, 2-16:1) [endoplasmic reticulum membrane] ⇌ phosphatidylcholine (1-18:0, 2-16:1) [lipid particle]

54. phosphatidylcholine (1-18:1, 2-16:1) transport, ER membrane-lipid particle
   phosphatidylcholine (1-18:1, 2-16:1) [endoplasmic reticulum membrane] ⇌ phosphatidylcholine (1-18:1, 2-16:1) [lipid particle]

55. phosphatidylcholine (1-16:0, 2-18:1) transport, ER membrane-lipid particle
   phosphatidylcholine (1-16:0, 2-18:1) [endoplasmic reticulum membrane] ⇌ phosphatidylcholine (1-16:0, 2-18:1) [lipid particle]

56. phosphatidylcholine (1-16:1, 2-18:1) transport, ER membrane-lipid particle
   phosphatidylcholine (1-16:1, 2-18:1) [endoplasmic reticulum membrane] ⇌ phosphatidylcholine (1-16:1, 2-18:1) [lipid particle]

57. phosphatidylcholine (1-18:0, 2-18:1) transport, ER membrane-lipid particle
   phosphatidylcholine (1-18:0, 2-18:1) [endoplasmic reticulum membrane] ⇌ phosphatidylcholine (1-18:0, 2-18:1) [lipid particle]

58. phosphatidylcholine (1-18:1, 2-18:1) transport, ER membrane-lipid particle
   phosphatidylcholine (1-18:1, 2-18:1) [endoplasmic reticulum membrane] ⇌ phosphatidylcholine (1-18:1, 2-18:1) [lipid particle]

59. phosphatidylethanolamine (1-16:0, 2-16:1) transport, ER membrane-lipid particle
   phosphatidylethanolamine (1-16:0, 2-16:1) [endoplasmic reticulum membrane] ⇌ phosphatidylethanolamine (1-16:0, 2-16:1) [lipid particle]

60. phosphatidylethanolamine (1-16:1, 2-16:1) transport, ER membrane-lipid particle
   phosphatidylethanolamine (1-16:1, 2-16:1) [endoplasmic reticulum membrane] ⇌ phosphatidylethanolamine (1-16:1, 2-16:1) [lipid particle]

61. phosphatidylethanolamine (1-18:0, 2-16:1) transport, ER membrane-lipid particle
   phosphatidylethanolamine (1-18:0, 2-16:1) [endoplasmic reticulum membrane] ⇌ phosphatidylethanolamine (1-18:0, 2-16:1) [lipid particle]

62. phosphatidylethanolamine (1-18:1, 2-16:1) transport, ER membrane-lipid particle
   phosphatidylethanolamine (1-18:1, 2-16:1) [endoplasmic reticulum membrane] ⇌ phosphatidylethanolamine (1-18:1, 2-16:1) [lipid particle]

63. phosphatidylethanolamine (1-16:0, 2-18:1) transport, ER membrane-lipid particle
   phosphatidylethanolamine (1-16:0, 2-18:1) [endoplasmic reticulum membrane] ⇌ phosphatidylethanolamine (1-16:0, 2-18:1) [lipid particle]

64. phosphatidylethanolamine (1-16:1, 2-18:1) transport, ER membrane-lipid particle
   phosphatidylethanolamine (1-16:1, 2-18:1) [endoplasmic reticulum membrane] ⇌ phosphatidylethanolamine (1-16:1, 2-18:1) [lipid particle]

65. phosphatidylethanolamine (1-18:0, 2-18:1) transport, ER membrane-lipid particle
   phosphatidylethanolamine (1-18:0, 2-18:1) [endoplasmic reticulum membrane] ⇌ phosphatidylethanolamine (1-18:0, 2-18:1) [lipid particle]

66. phosphatidylethanolamine (1-18:1, 2-18:1) transport, ER membrane-lipid particle
   phosphatidylethanolamine (1-18:1, 2-18:1) [endoplasmic reticulum membrane] ⇌ phosphatidylethanolamine (1-18:1, 2-18:1) [lipid particle]

67. 1-acylglycerophosphocholine (16:0) transport, ER membrane-lipid particle
   1-acylglycerophosphocholine (16:0) [endoplasmic reticulum membrane] ⇌ 1-acylglycerophosphocholine (16:0) [lipid particle]

68. 1-acylglycerophosphocholine (16:1) transport, ER membrane-lipid particle
   1-acylglycerophosphocholine (16:1) [endoplasmic reticulum membrane] ⇌ 1-acylglycerophosphocholine (16:1) [lipid particle]

69. 1-acylglycerophosphocholine (18:0) transport, ER membrane-lipid particle
   1-acylglycerophosphocholine (18:0) [endoplasmic reticulum membrane] ⇌ 1-acylglycerophosphocholine (18:0) [lipid particle]

70. 1-acylglycerophosphocholine (18:1) transport, ER membrane-lipid particle
   1-acylglycerophosphocholine (18:1) [endoplasmic reticulum membrane] ⇌ 1-acylglycerophosphocholine (18:1) [lipid particle]

71. 1-acylglycerophosphoethanolamine (16:0) transport, ER membrane-lipid particle
   1-acylglycerophosphoethanolamine (16:0) [endoplasmic reticulum membrane] ⇌ 1-acylglycerophosphoethanolamine (16:0) [lipid particle]

72. 1-acylglycerophosphoethanolamine (16:1) transport, ER membrane-lipid particle
   1-acylglycerophosphoethanolamine (16:1) [endoplasmic reticulum membrane] ⇌ 1-acylglycerophosphoethanolamine (16:1) [lipid particle]

73. 1-acylglycerophosphoethanolamine (18:0) transport, ER membrane-lipid particle
   1-acylglycerophosphoethanolamine (18:0) [endoplasmic reticulum membrane] ⇌ 1-acylglycerophosphoethanolamine (18:0) [lipid particle]

74. 1-acylglycerophosphoethanolamine (18:1) transport, ER membrane-lipid particle
   1-acylglycerophosphoethanolamine (18:1) [endoplasmic reticulum membrane] ⇌ 1-acylglycerophosphoethanolamine (18:1) [lipid particle]

75. phosphatidate (1-16:0, 2-18:1) transport, lipid particle-ER membrane
   phosphatidate (1-16:0, 2-18:1) [lipid particle] ⇌ phosphatidate (1-16:0, 2-18:1) [endoplasmic reticulum membrane]

76. phosphatidate (1-16:1, 2-18:1) transport, lipid particle-ER membrane
   phosphatidate (1-16:1, 2-18:1) [lipid particle] ⇌ phosphatidate (1-16:1, 2-18:1) [endoplasmic reticulum membrane]

77. phosphatidate (1-18:0, 2-18:1) transport, lipid particle-ER membrane
   phosphatidate (1-18:0, 2-18:1) [lipid particle] ⇌ phosphatidate (1-18:0, 2-18:1) [endoplasmic reticulum membrane]

78. phosphatidate (1-18:1, 2-18:1) transport, lipid particle-ER membrane
   phosphatidate (1-18:1, 2-18:1) [lipid particle] ⇌ phosphatidate (1-18:1, 2-18:1) [endoplasmic reticulum membrane]